Path2Models BMID000000142623: Biosynthesis of unsaturated fatty acids
Organism: Staphylococcus aureus subsp. aureus T0131
5 reactions and 5 genes.
The model assigns no subsystems; reactions are grouped by the KEGG pathway of their KEGG reaction, so a group may be only a fragment of its pathway. Arrows are two-way because the pipeline did not curate directions.

1. R07764 (MNXR148_i), EC 4.2.1.134
   H2O + (2E)-Octadecenoyl-[acp] <=> 3-Hydroxyoctadecanoyl-[acp]  (intracellular)
   Genes: SAT0131_02259
   KEGG R07764

2. R07763 (MNXR192_i), EC 1.1.1.100
   H(+) + 3-Oxostearoyl-[acp] + NADPH <=> 3-Hydroxyoctadecanoyl-[acp] + NADP(+)  (intracellular)
   Genes: SAT0131_01281 or SAT0131_01336
   KEGG R07763

3. R07759 (MNXR60504_i), EC 1.1.1.-, 1.1.1.211, 1.1.1.330
   H(+) + 3-oxooctadecanoyl-CoA(4-) + NADPH <=> 3-hydroxyoctadecanoyl-CoA(4-) + NADP(+)  (intracellular)
   Genes: SAT0131_01281 or SAT0131_01336
   KEGG R07759

4. R07762 (MNXR36453_i), EC 2.3.1.179, 2.3.1.199, 2.3.1.41
   CO(2) + 3-Oxostearoyl-[acp] + holo-[acyl-carrier protein] <=> carboxyacetyl-[acyl-carrier protein] + palmitoyl-[acyl-carrier protein]  (intracellular)
   Genes: SAT0131_01017
   KEGG R07762

5. Palmitoyl-CoA hydrolase (MNXR1988_i), EC 3.1.2.2, 3.1.2.22
   H2O + palmitoyl-CoA <=> H(+) + palmitate + CoA  (intracellular)
   Genes: SAT0131_00221
   KEGG R01274